Threonine and Lysine Metabolism in an organism or community that the file does not name
Subsystem of SRR9206339.asm1 (Gibbons-Lab/2021_microbiome_course_data), a genome-scale metabolic model of an organism or community that the file does not name. It holds 16 reactions and 21 genes.
The model file names no subsystems; reactions are grouped by the subsystem or pathway that their identifiers have in BiGG, VMH, KEGG or MetaCyc, so a group may be only a fragment of its pathway.

1. Aspartate kinase, EC 2.7.2.4
   L-Aspartate + ATP <=> 4-Phospho-L-aspartate + ADP  (cytosol)
   Genes: k141_30_68 or k141_57_125
   Rhea 23776, 23777; KEGG R00480; MetaNetX MNXR96085

2. Aspartate-semialdehyde dehydrogenase, EC 1.2.1.11
   L-Aspartate 4-semialdehyde + NADP+ + Phosphate <=> 4-Phospho-L-aspartate + H+ + NADPH  (cytosol)
   Genes: k141_30_79
   Rhea 24284, 24285; KEGG R02291; MetaNetX MNXR96039

3. L-allo-threonine dehydrogenase, EC 1.1.1.381
   L-Allo-threonine + NADP+ <=> L-2-Amino-3-oxobutanoate + H+ + NADPH  (cytosol)
   Genes: k141_62_165
   Rhea 30055, 30056; KEGG R10851; MetaNetX MNXR96121

4. Homoserine dehydrogenase (NADPH), EC 1.1.1.3
   L-Homoserine + NADP+ <=> L-Aspartate 4-semialdehyde + H+ + NADPH  (cytosol)
   Genes: k141_30_68 or k141_57_125
   Rhea 15761, 15762; KEGG R01775; MetaNetX MNXR100734

5. Dihydrodipicolinate synthase
   L-Aspartate 4-semialdehyde + Pyruvate => 2,3-Dihydrodipicolinate + 2 H2O + H+  (cytosol)
   Genes: k141_74_114
   Rhea 14845, 14846; MetaNetX MNXR125801

6. Dihydrodipicolinate reductase (NADPH), EC 1.3.1.26
   2,3-Dihydrodipicolinate + H+ + NADPH => NADP+ + 2,3,4,5-Tetrahydrodipicolinate  (cytosol)
   Genes: k141_57_76
   MetaNetX MNXR134418

7. Tetrahydrodipicolinate succinylase, EC 2.3.1.117
   H2O + Succinyl-CoA + 2,3,4,5-Tetrahydrodipicolinate => CoA + N-Succinyl-2-L-amino-6-oxoheptanedioate  (cytosol)
   Genes: k141_30_66 or k141_36_18
   Rhea 17325, 17326; KEGG R04365; MetaNetX MNXR104806

8. Succinyldiaminopimelate transaminase, EC 2.6.1.17
   2-Oxoglutarate + N-Succinyl-LL-2,6-diaminoheptanedioate <=> L-Glutamate + N-Succinyl-2-L-amino-6-oxoheptanedioate  (cytosol)
   Genes: k141_34_30 or k141_36_40 or k141_44_133 or k141_57_93 or k141_62_83
   Rhea 11960, 11961; KEGG R04475; MetaNetX MNXR104301

9. Homoserine kinase, EC 2.7.1.39
   ATP + L-Homoserine => ADP + H+ + O-Phospho-L-homoserine  (cytosol)
   Genes: k141_27_30
   Rhea 13985, 13986; KEGG R01771; MetaNetX MNXR100737

10. Threonine synthase, EC 4.2.3.1
   H2O + O-Phospho-L-homoserine => Phosphate + L-Threonine  (cytosol)
   Genes: k141_27_29 or k141_36_11
   Rhea 10840, 10841; KEGG R01466; MetaNetX MNXR104846

11. Threonine aldolase, EC 4.1.2.48, 4.1.2.5
   L-Threonine => Acetaldehyde + Glycine  (cytosol)
   Genes: k141_36_58
   Rhea 19625, 19626; KEGG R00751; MetaNetX MNXR104833

12. Phospho-L-threonine phosphatase (periplasmic), EC 3.1.3
   H2O + L-Threonine O-3-phosphate => Phosphate + L-Threonine  (periplasm)
   Genes: k141_45_29
   Rhea 30579, 30580; MetaNetX MNXR103332

13. Succinyl-diaminopimelate desuccinylase, EC 3.5.1.18
   H2O + N-Succinyl-LL-2,6-diaminoheptanedioate => LL-2,6-Diaminoheptanedioate + Succinate  (cytosol)
   Genes: k141_57_233
   Rhea 22608, 22609; KEGG R02734; MetaNetX MNXR104300

14. Diaminopimelate epimerase, EC 5.1.1.7
   LL-2,6-Diaminoheptanedioate <=> Meso-2,6-Diaminoheptanedioate  (cytosol)
   Genes: k141_19_8
   Rhea 15393, 15394; KEGG R02735; MetaNetX MNXR97143

15. Diaminopimelate decarboxylase, EC 4.1.1.20
   Meso-2,6-Diaminoheptanedioate + H+ => CO2 + L-Lysine  (cytosol)
   Genes: k141_57_183
   Rhea 15101, 15102; KEGG R00451; MetaNetX MNXR97141

16. L-allo-Threonine Aldolase
   L-Allo-threonine => Acetaldehyde + Glycine  (cytosol)
   Genes: k141_36_58